Lactobacillus reuteri strain 114h (Tjmoutinho/Lactobacillus): Phenylalanine metabolism
Organism: Limosilactobacillus reuteri
3 reactions and 3 genes.
The model file names no subsystems; reactions are grouped by the subsystem or pathway that their identifiers have in BiGG, VMH, KEGG or MetaCyc, so a group may be only a fragment of its pathway.

reaction | equation | compartment | EC | gene rule | PMID
rxn01843_c: 2-phenylacetamide amidohydrolase | H2O + H+ + 2-Phenylacetamide <=> NH3 + PACT | cytosol | 3.5.1.4 | 1598_._325_._peg_._893 | -
rxn00171_c: acetaldehyde:NAD+ oxidoreductase (CoA-acetylating) | NAD + CoA + Acetaldehyde <=> NADH + Acetyl-CoA + H+ | cytosol | 1.2.1.10 | 1598_._325_._peg_._919 | -
rxn04750_c: (S)-3-hydroxyacyl-CoA:NAD+ oxidoreductase | NAD + 4 H+ + (3S)-3-Hydroxyadipyl-CoA <=> NADH + 3-Oxoadipyl-CoA | cytosol | 1.1.1.157, 1.1.1.35 | 1598_._325_._peg_._592 or 1598_._325_._peg_._592 | -

Genes: 1598_._325_._peg_._893, 1598_._325_._peg_._919, 1598_._325_._peg_._592